Glycerophospholipid metabolism in Acinetobacter baumannii AB TG2028 (part 1 of 2)
Subsystem of AGORA2 Acinetobacter baumannii AB TG2028, a genome-scale metabolic model of Acinetobacter baumannii AB TG2028, version 2.01. It holds 182 reactions and 24 genes.

reaction | equation | compartment | EC | gene rule | PMID
AIHPDCOATA: 14-methyl-hexa-decanoyl-ACP[acyl-carrier-protein] transferase | 14-methyl-hexa-decanoyl-ACP + CoA ⇌ acyl carrier protein + fa12coa,Anteiso-C17:0 CoA Anteisoheptadecanoyl-CoA | cytosol | 2.3.1.180 | B775_RS0112555 or B775_RS0103555 | -
2MBCOATA: 2-methylbutanoyl-CoA[acyl-carrier-protein] transferase | 2-methylbutanoyl-CoA(4-) + acyl carrier protein ⇌ 2-methylbutanoyl-ACP,2-methylbutyryl-ACP + CoA | cytosol | 2.3.1.180 | B775_RS0103555 or B775_RS0112555 | -
AIPDCOATA: 12-methyl-tetra-decanoyl-ACP[acyl-carrier-protein] transferase | 12-methyl-tetra-decanoyl-ACP + CoA ⇌ acyl carrier protein + fa4coa,Anteiso-C15:0 CoA Anteisopentadecanoyl-CoA | cytosol | 2.3.1.180 | B775_RS0112555 or B775_RS0103555 | -
IBCOATA: 2-methylpropionyl-CoA[acyl-carrier-protein] transferase | acyl carrier protein + isobutyryl-CoA(4-) ⇌ 2-methylpropionyl-ACP,isobutyryl-ACP + CoA | cytosol | 2.3.1.180 | B775_RS0112555 or B775_RS0103555 | -
IHDCOATA: 14-methyl-pentadecanoyl-ACP[acyl-carrier-protein] transferase | 14-methyl-pentadecanoyl-ACP + CoA ⇌ acyl carrier protein + fa6coa,Iso-C16:0 CoA Isohexadecanoyl-CoA | cytosol | 2.3.1.180 | B775_RS0112555 or B775_RS0103555 | -
IHPDCOATA: 15-methyl-hexa-decanoyl-ACP[acyl-carrier-protein] transferase | 15-methyl-hexa-decanoyl-ACP + CoA ⇌ acyl carrier protein + fa11coa, Iso-C17:0 CoA Isoheptadecanoyl-CoA | cytosol | 2.3.1.180 | B775_RS0103555 or B775_RS0112555 | -
IPDCOATA: 13-methyl-tetra-decanoyl-ACP[acyl-carrier-protein] transferase | 13-methyl-tetra-decanoyl-ACP + CoA ⇌ acyl carrier protein + fa3coa,Iso-C15:0 CoA Isopentadecanoyl-CoA | cytosol | 2.3.1.180 | B775_RS0112555 or B775_RS0103555 | -
ITDCOATA: 12-methyl-tridecanoyl-ACP[acyl-carrier-protein] transferase | 12-methyl-tridecanoyl-ACP + CoA ⇌ acyl carrier protein + fa1coa,Iso-C14:0 CoA Isotetradecanoyl-CoA | cytosol | 2.3.1.180 | B775_RS0103555 or B775_RS0112555 | -
IVCOATA: 3-methylbutanoyl-CoA[acyl-carrier-protein] transferase | acyl carrier protein + Isovaleryl-CoA ⇌ 3-methylbutanoyl-ACP,isovaleryl-ACP + CoA | cytosol | 2.3.1.180 | B775_RS0103555 or B775_RS0112555 | -
PMTCOATA: hexadecanoyl-ACP[acyl-carrier-protein] transferase | CoA + Palmitoyl-ACP (n-C16:0ACP) ⇌ acyl carrier protein + Palmitoyl-CoA (n-C16:0CoA) | cytosol | 2.3.1.180 | B775_RS0103555 or B775_RS0112555 | -
STCOATA: stearyl-ACP[acyl-carrier-protein] transferase | CoA + Octadecanoyl-ACP (n-C18:0ACP) ⇌ acyl carrier protein + Stearoyl-CoA (n-C18:0CoA) | cytosol | 2.3.1.180 | B775_RS0112555 or B775_RS0103555 | -
TDCOATA: tetradecanoyl-ACP[acyl-carrier-protein] transferase | CoA + Myristoyl-ACP (n-C14:0ACP) ⇌ acyl carrier protein + Tetradecanoyl-CoA (n-C14:0CoA) | cytosol | 2.3.1.180 | B775_RS0103555 or B775_RS0112555 | -
ACOAAGPAT140: myristoyl-1-acylglycerol-3-phosphate O-acyltransferase | 1-tetradecanoyl-sn-glycerol 3-phosphate + Tetradecanoyl-CoA (n-C14:0CoA) → CoA + 1,2-ditetradecanoyl-sn-glycerol 3-phosphate | cytosol | 2.3.1.51 | B775_RS0101350 or B775_RS0110460 | -
DASYN140: CDP-diacylglycerol synthetase (n-C14:0) | CTP + H+ + 1,2-ditetradecanoyl-sn-glycerol 3-phosphate → CDP-1,2-ditetradecanoylglycerol + Diphosphate | cytosol | 2.7.7.41 | B775_RS0115870 | -
PGSA140: Phosphatidylglycerol synthase (n-C14:0) | CDP-1,2-ditetradecanoylglycerol + Glycerol 3-phosphate → CMP + H+ + Phosphatidylglycerophosphate (ditetradecanoyl, n-C14:0) | cytosol | 2.7.8.5 | B775_RS0104620 | -
PGPP140: phosphatidylglycerol phosphate phosphatase (n-C14:0) | H2O + Phosphatidylglycerophosphate (ditetradecanoyl, n-C14:0) → Phosphatidylglycerol (ditetradecanoyl, n-C14:0) + phosphate | cytosol | 3.1.3.27 | B775_RS0107100 | -
CLPNS140: myristoyl-cardiolipin synthase | 2 Phosphatidylglycerol (ditetradecanoyl, n-C14:0) ⇌ cardiolipin (tetratetradecanoyl, n-C14:0) + Glycerol | cytosol | 2.7.8.- | B775_RS0111770 or B775_RS0101355 | -
CLPNS160: palmitoyl-cardiolipin synthase | 2 Phosphatidylglycerol (dihexadecanoyl, n-C16:0) ⇌ cardiolipin (tetrahexadecanoyl, n-C16:0) + Glycerol | cytosol | 2.7.8.- | B775_RS0111770 or B775_RS0101355 | -
CLPNS180: stearoyl-cardiolipin synthase | 2 Phosphatidylglycerol (dioctadecanoyl, n-C18:0) ⇌ cardiolipin (tetraoctadecanoyl, n-C18:0) + Glycerol | cytosol | 2.7.8.- | B775_RS0101355 or B775_RS0111770 | -
CLPNSAI15: anteisopentadecanoyl-cardiolipin synthase | 2 Phosphatidylglycerol (12-methyl-tetradecanoyl, anteiso-C15) ⇌ cardiolipin (12-methyl-tetradecanoyl, anteiso-C15) + Glycerol | cytosol | 2.7.8.- | B775_RS0101355 or B775_RS0111770 | -
CLPNSAI17: anteisoheptadecanoyl-cardiolipin synthase | 2 Phosphatidylglycerol (14-methyl-hexadecanoyl, anteiso-C17) ⇌ cardiolipin (14-methyl-hexadecanoyl, anteiso-C17) + Glycerol | cytosol | 2.7.8.- | B775_RS0101355 or B775_RS0111770 | -
CLPNSI14: isotetradecanoyl-cardiolipin synthase | 2 Phosphatidylglycerol (12-methyltridecanoyl, iso-C14) ⇌ cardiolipin (12-methyl-tridecanoyl, iso-C14) + Glycerol | cytosol | 2.7.8.- | B775_RS0101355 or B775_RS0111770 | -
CLPNSI15: isopentadecanoyl-cardiolipin synthase | 2 Phosphatidylglycerol (13-methyltetradecanoyl, iso-C15) ⇌ cardiolipin (13-methyl-tetradecanoyl, iso-C15) + Glycerol | cytosol | 2.7.8.- | B775_RS0111770 or B775_RS0101355 | -
CLPNSI16: isohexadecanoyl-cardiolipin synthase | 2 Phosphatidylglycerol (14-methylpentadecanoyl, iso-C16) ⇌ cardiolipin (14-methyl-pentadecanoyl, iso-C16) + Glycerol | cytosol | 2.7.8.- | B775_RS0101355 or B775_RS0111770 | -
CLPNSI17: isoheptadecanoyl-cardiolipin synthase | 2 Phosphatidylglycerol (15-methyl-hexadecanoyl, iso-C17) ⇌ cardiolipin (15-methyl-hexadecanoyl, iso-C17) + Glycerol | cytosol | 2.7.8.- | B775_RS0111770 or B775_RS0101355 | -
GLYK: Glycerol Kinase | ATP + Glycerol → ADP + Glycerol 3-phosphate + H+ | cytosol | 2.7.1.30 | B775_RS0103220 | -
G3PAT120: glycerol-3-phosphate acyltransferase (C12:0) | Dodecanoyl-ACP (n-C12:0ACP) + Glycerol 3-phosphate → 1-acyl-sn-glycerol 3-phosphate(2-) + acyl carrier protein | cytosol | 2.3.1.15 | B775_RS0107950 | -
AGPAT120: 1-tetradecanoyl-sn-glycerol 3-phosphate O-acyltransferase (n-C12:0) | 1-acyl-sn-glycerol 3-phosphate(2-) + Dodecanoyl-ACP (n-C12:0ACP) → acyl carrier protein + 1,2-didodecanoyl-sn-glycerol 3-phosphate | cytosol | 2.3.1.51 | B775_RS0101350 or B775_RS0110460 | -
DASYN120: CDP-diacylglycerol synthetase (n-C12:0) | CTP + H+ + 1,2-didodecanoyl-sn-glycerol 3-phosphate → CDP-1,2-didodecanoylglycerol + Diphosphate | cytosol | 2.7.7.41 | B775_RS0115870 | -
PGSA120: Phosphatidylglycerol synthase (n-C12:0) | CDP-1,2-didodecanoylglycerol + Glycerol 3-phosphate → CMP + H+ + Phosphatidylglycerophosphate (didodecanoyl, n-C12:0) | cytosol | 2.7.8.5 | B775_RS0104620 | -
PGPP120: phosphatidylglycerol phosphate phosphatase (n-C14:0) | H2O + Phosphatidylglycerophosphate (didodecanoyl, n-C12:0) → Phosphatidylglycerol (didodecanoyl, n-C12:0) + phosphate | cytosol | 3.1.3.27 | B775_RS0107100 | -
PSSA120: Phosphatidylserine syntase (n-C12:0) | CDP-1,2-didodecanoylglycerol + L-serine → CMP + H+ + phosphatidylserine (didodecanoyl, n-C12:0) | cytosol | 2.7.8.8 | B775_RS0116150 | -
PSD120: Phosphatidylserine decarboxylase (n-C12:0) | H+ + phosphatidylserine (didodecanoyl, n-C12:0) → CO2 + phosphatidylethanolamine (didodecanoyl, n-C12:0) | cytosol | 4.1.1.65 | B775_RS0107160 | -
LPLIPAL1A120: Lysophospholipase L1 (2-acylglycerophosphotidate, n-C12:0) | 1-acyl-sn-glycerol 3-phosphate(2-) + H2O → laurate + Glycerol 3-phosphate + H+ | cytosol | 3.1.1.5 | B775_RS0103395 or B775_RS0113630 or B775_RS0116625 or B775_RS0116830 | -
G3PAT140: glycerol-3-phosphate acyltransferase (C14:0) | Glycerol 3-phosphate + Myristoyl-ACP (n-C14:0ACP) → 1-tetradecanoyl-sn-glycerol 3-phosphate + acyl carrier protein | cytosol | 2.3.1.15 | B775_RS0107950 | -
AGPAT140: 1-tetradecanoyl-sn-glycerol 3-phosphate O-acyltransferase (n-C14:0) | 1-tetradecanoyl-sn-glycerol 3-phosphate + Myristoyl-ACP (n-C14:0ACP) → acyl carrier protein + 1,2-ditetradecanoyl-sn-glycerol 3-phosphate | cytosol | 2.3.1.51 | B775_RS0110460 or B775_RS0101350 | -
LPLIPAL1A140: Lysophospholipase L1 (2-acylglycerophosphotidate, n-C14:0) | 1-tetradecanoyl-sn-glycerol 3-phosphate + H2O → Glycerol 3-phosphate + H+ + tetradecanoate (n-C14:0) | cytosol | 3.1.1.5 | B775_RS0103395 or B775_RS0113630 or B775_RS0116625 or B775_RS0116830 | -
G3PAT141: glycerol-3-phosphate acyltransferase (C14:1) | Glycerol 3-phosphate + cis-tetradec-7-enoyl-[acyl-carrier protein] (n-C14:1) → 1-tetradec-7-enoyl-sn-glycerol 3-phosphate + acyl carrier protein | cytosol | 2.3.1.15 | B775_RS0107950 | -
AGPAT141: 1-tetradec-7-enoyl-sn-glycerol 3-phosphate O-acyltransferase (n-C14:1) | 1-tetradec-7-enoyl-sn-glycerol 3-phosphate + cis-tetradec-7-enoyl-[acyl-carrier protein] (n-C14:1) → acyl carrier protein + 1,2-ditetradec-7-enoyl-sn-glycerol 3-phosphate | cytosol | 2.3.1.51 | B775_RS0110460 or B775_RS0101350 | -
DASYN141: CDP-diacylglycerol synthetase (n-C14:1) | CTP + H+ + 1,2-ditetradec-7-enoyl-sn-glycerol 3-phosphate → CDP-1,2-ditetradec-7-enoylglycerol + Diphosphate | cytosol | 2.7.7.41 | B775_RS0115870 | -
PGSA141: Phosphatidylglycerol synthase (n-C14:1) | CDP-1,2-ditetradec-7-enoylglycerol + Glycerol 3-phosphate → CMP + H+ + Phosphatidylglycerophosphate (ditetradec-7-enoyl, n-C14:1) | cytosol | 2.7.8.5 | B775_RS0104620 | -
PGPP141: phosphatidylglycerol phosphate phosphatase (n-C14:1) | H2O + Phosphatidylglycerophosphate (ditetradec-7-enoyl, n-C14:1) → Phosphatidylglycerol (ditetradec-7-enoyl, n-C14:1) + phosphate | cytosol | 3.1.3.27 | B775_RS0107100 | -
PSSA141: Phosphatidylserine syntase (n-C14:1) | CDP-1,2-ditetradec-7-enoylglycerol + L-serine → CMP + H+ + phosphatidylserine (ditetradec-7-enoyl, n-C14:1) | cytosol | 2.7.8.8 | B775_RS0116150 | -
PSD141: Phosphatidylserine decarboxylase (n-C14:1) | H+ + phosphatidylserine (ditetradec-7-enoyl, n-C14:1) → CO2 + phosphatidylethanolamine (ditetradec-7-enoyl, n-C14:1) | cytosol | 4.1.1.65 | B775_RS0107160 | -
LPLIPAL1A141: Lysophospholipase L1 (2-acylglycerophosphotidate, n-C14:1) | 1-tetradec-7-enoyl-sn-glycerol 3-phosphate + H2O → Glycerol 3-phosphate + H+ + tetradecenoate (n-C14:1) | cytosol | 3.1.1.5 | B775_RS0116625 or B775_RS0113630 or B775_RS0116830 or B775_RS0103395 | -
G3PAT160: glycerol-3-phosphate acyltransferase (C16:0) | Glycerol 3-phosphate + Palmitoyl-ACP (n-C16:0ACP) → 1-hexadecanoyl-sn-glycerol 3-phosphate + acyl carrier protein | cytosol | 2.3.1.15 | B775_RS0107950 | -
ACOAAGPAT160: palmitoyl-1-acylglycerol-3-phosphate O-acyltransferase | 1-hexadecanoyl-sn-glycerol 3-phosphate + Palmitoyl-CoA (n-C16:0CoA) → CoA + 1,2-dihexadecanoyl-sn-glycerol 3-phosphate | cytosol | 2.3.1.51 | B775_RS0101350 or B775_RS0110460 | -
DASYN160: CDP-diacylglycerol synthetase (n-C16:0) | CTP + H+ + 1,2-dihexadecanoyl-sn-glycerol 3-phosphate → CDP-1,2-dihexadecanoylglycerol + Diphosphate | cytosol | 2.7.7.41 | B775_RS0115870 | -
PGSA160: Phosphatidylglycerol synthase (n-C16:0) | CDP-1,2-dihexadecanoylglycerol + Glycerol 3-phosphate → CMP + H+ + Phosphatidylglycerophosphate (dihexadecanoyl, n-C16:0) | cytosol | 2.7.8.5 | B775_RS0104620 | -
PGPP160: phosphatidylglycerol phosphate phosphatase (n-C16:0) | H2O + Phosphatidylglycerophosphate (dihexadecanoyl, n-C16:0) → Phosphatidylglycerol (dihexadecanoyl, n-C16:0) + phosphate | cytosol | 3.1.3.27 | B775_RS0107100 | -
PSSA160: Phosphatidylserine syntase (n-C16:0) | CDP-1,2-dihexadecanoylglycerol + L-serine → CMP + H+ + phosphatidylserine (dihexadecanoyl, n-C16:0) | cytosol | 2.7.8.8 | B775_RS0116150 | -
PSD160: Phosphatidylserine decarboxylase (n-C16:0) | H+ + phosphatidylserine (dihexadecanoyl, n-C16:0) → CO2 + phosphatidylethanolamine (dihexadecanoyl, n-C16:0) | cytosol | 4.1.1.65 | B775_RS0107160 | -
AGPAT160: 1-hexadecanoyl-sn-glycerol 3-phosphate O-acyltransferase (n-C16:0) | 1-hexadecanoyl-sn-glycerol 3-phosphate + Palmitoyl-ACP (n-C16:0ACP) → acyl carrier protein + 1,2-dihexadecanoyl-sn-glycerol 3-phosphate | cytosol | 2.3.1.51 | B775_RS0101350 or B775_RS0110460 | -
LPLIPAL1A160: Lysophospholipase L1 (2-acylglycerophosphotidate, n-C16:0) | 1-hexadecanoyl-sn-glycerol 3-phosphate + H2O → Glycerol 3-phosphate + H+ + Hexadecanoate (n-C16:0) | cytosol | 3.1.1.5 | B775_RS0116830 or B775_RS0113630 or B775_RS0116625 or B775_RS0103395 | -
G3PAT161: glycerol-3-phosphate acyltransferase (C16:1) | Glycerol 3-phosphate + cis-hexadec-9-enoyl-[acyl-carrier protein] (n-C16:1) → 1-hexadec-9-enoyl-sn-glycerol 3-phosphate + acyl carrier protein | cytosol | 2.3.1.15 | B775_RS0107950 | -
AGPAT161: 1-hexadec-7-enoyl-sn-glycerol 3-phosphate O-acyltransferase (n-C16:1) | 1-hexadec-9-enoyl-sn-glycerol 3-phosphate + cis-hexadec-9-enoyl-[acyl-carrier protein] (n-C16:1) → acyl carrier protein + 1,2-dihexadec-9-enoyl-sn-glycerol 3-phosphate | cytosol | 2.3.1.51 | B775_RS0101350 or B775_RS0110460 | -
DASYN161: CDP-diacylglycerol synthetase (n-C16:1) | CTP + H+ + 1,2-dihexadec-9-enoyl-sn-glycerol 3-phosphate → CDP-1,2-dihexadec-9-enoylglycerol + Diphosphate | cytosol | 2.7.7.41 | B775_RS0115870 | -
PGSA161: Phosphatidylglycerol synthase (n-C16:1) | CDP-1,2-dihexadec-9-enoylglycerol + Glycerol 3-phosphate → CMP + H+ + Phosphatidylglycerophosphate (dihexadec-9-enoyl, n-C16:1) | cytosol | 2.7.8.5 | B775_RS0104620 | -
PGPP161: phosphatidylglycerol phosphate phosphatase (n-C16:1) | H2O + Phosphatidylglycerophosphate (dihexadec-9-enoyl, n-C16:1) → Phosphatidylglycerol (dihexadec-9-enoyl, n-C16:1) + phosphate | cytosol | 3.1.3.27 | B775_RS0107100 | -
PSSA161: Phosphatidylserine syntase (n-C16:1) | CDP-1,2-dihexadec-9-enoylglycerol + L-serine → CMP + H+ + phosphatidylserine (dihexadec-9-enoyl, n-C16:1) | cytosol | 2.7.8.8 | B775_RS0116150 | -
PSD161: Phosphatidylserine decarboxylase (n-C16:1) | H+ + phosphatidylserine (dihexadec-9-enoyl, n-C16:1) → CO2 + phosphatidylethanolamine (dihexadec-9enoyl, n-C16:1) | cytosol | 4.1.1.65 | B775_RS0107160 | -
LPLIPAL1A161: Lysophospholipase L1 (2-acylglycerophosphotidate, n-C16:1) | 1-hexadec-9-enoyl-sn-glycerol 3-phosphate + H2O → Glycerol 3-phosphate + H+ + Hexadecenoate (n-C16:1) | cytosol | 3.1.1.5 | B775_RS0116830 or B775_RS0113630 or B775_RS0116625 or B775_RS0103395 | -
G3PAT180: glycerol-3-phosphate acyltransferase (C18:0) | Glycerol 3-phosphate + Octadecanoyl-ACP (n-C18:0ACP) → 1-octadecanoyl-sn-glycerol 3-phosphate + acyl carrier protein | cytosol | 2.3.1.15 | B775_RS0107950 | -
ACOAAGPAT180: stearoyl-1-acylglycerol-3-phosphate O-acyltransferase | 1-octadecanoyl-sn-glycerol 3-phosphate + Stearoyl-CoA (n-C18:0CoA) → CoA + 1,2-dioctadecanoyl-sn-glycerol 3-phosphate | cytosol | 2.3.1.51 | B775_RS0101350 or B775_RS0110460 | -
DASYN180: CDP-diacylglycerol synthetase (n-C18:0) | CTP + H+ + 1,2-dioctadecanoyl-sn-glycerol 3-phosphate → CDP-1,2-dioctadecanoylglycerol + Diphosphate | cytosol | 2.7.7.41 | B775_RS0115870 | -
PGSA180: Phosphatidylglycerol synthase (n-C18:0) | CDP-1,2-dioctadecanoylglycerol + Glycerol 3-phosphate → CMP + H+ + Phosphatidylglycerophosphate (dioctadecanoyl, n-C18:0) | cytosol | 2.7.8.5 | B775_RS0104620 | -
PGPP180: phosphatidylglycerol phosphate phosphatase (n-C18:0) | H2O + Phosphatidylglycerophosphate (dioctadecanoyl, n-C18:0) → Phosphatidylglycerol (dioctadecanoyl, n-C18:0) + phosphate | cytosol | 3.1.3.27 | B775_RS0107100 | -
PSSA180: Phosphatidylserine syntase (n-C18:0) | CDP-1,2-dioctadecanoylglycerol + L-serine → CMP + H+ + phosphatidylserine (dioctadecanoyl, n-C18:0) | cytosol | 2.7.8.8 | B775_RS0116150 | -
PSD180: Phosphatidylserine decarboxylase (n-C18:0) | H+ + phosphatidylserine (dioctadecanoyl, n-C18:0) → CO2 + phosphatidylethanolamine (dioctadecanoyl, n-C18:0) | cytosol | 4.1.1.65 | B775_RS0107160 | -
AGPAT180: 1-octadecanoyl-sn-glycerol 3-phosphate O-acyltransferase (n-C18:0) | 1-octadecanoyl-sn-glycerol 3-phosphate + Octadecanoyl-ACP (n-C18:0ACP) → acyl carrier protein + 1,2-dioctadecanoyl-sn-glycerol 3-phosphate | cytosol | 2.3.1.51 | B775_RS0110460 or B775_RS0101350 | -
LPLIPAL1A180: Lysophospholipase L1 (2-acylglycerophosphotidate, n-C18:0) | 1-octadecanoyl-sn-glycerol 3-phosphate + H2O → Glycerol 3-phosphate + H+ + octadecanoate (n-C18:0) | cytosol | 3.1.1.5 | B775_RS0103395 or B775_RS0116625 or B775_RS0113630 or B775_RS0116830 | -
G3PAT181: glycerol-3-phosphate acyltransferase (C18:1) | Glycerol 3-phosphate + cis-octadec-11-enoyl-[acyl-carrier protein] (n-C18:1) → 1-octadec-11-enoyl-sn-glycerol 3-phosphate + acyl carrier protein | cytosol | 2.3.1.15 | B775_RS0107950 | -
AGPAT181: 1-octadec-7-enoyl-sn-glycerol 3-phosphate O-acyltransferase (n-C18:1) | 1-octadec-11-enoyl-sn-glycerol 3-phosphate + cis-octadec-11-enoyl-[acyl-carrier protein] (n-C18:1) → acyl carrier protein + 1,2-dioctadec-11-enoyl-sn-glycerol 3-phosphate | cytosol | 2.3.1.51 | B775_RS0110460 or B775_RS0101350 | -
DASYN181: CDP-diacylglycerol synthetase (n-C18:1) | CTP + H+ + 1,2-dioctadec-11-enoyl-sn-glycerol 3-phosphate → CDP-1,2-dioctadec-11-enoylglycerol + Diphosphate | cytosol | 2.7.7.41 | B775_RS0115870 | -
PGSA181: Phosphatidylglycerol synthase (n-C18:1) | CDP-1,2-dioctadec-11-enoylglycerol + Glycerol 3-phosphate → CMP + H+ + Phosphatidylglycerophosphate (dioctadec-11-enoyl, n-C18:1) | cytosol | 2.7.8.5 | B775_RS0104620 | -
PGPP181: phosphatidylglycerol phosphate phosphatase (n-C18:1) | H2O + Phosphatidylglycerophosphate (dioctadec-11-enoyl, n-C18:1) → Phosphatidylglycerol (dioctadec-11-enoyl, n-C18:1) + phosphate | cytosol | 3.1.3.27 | B775_RS0107100 | -
PSSA181: Phosphatidylserine syntase (n-C18:1) | CDP-1,2-dioctadec-11-enoylglycerol + L-serine → CMP + H+ + phosphatidylserine (dioctadec-11-enoyl, n-C18:1) | cytosol | 2.7.8.8 | B775_RS0116150 | -
PSD181: Phosphatidylserine decarboxylase (n-C18:1) | H+ + phosphatidylserine (dioctadec-11-enoyl, n-C18:1) → CO2 + phosphatidylethanolamine (dioctadec-11-enoyl, n-C18:1) | cytosol | 4.1.1.65 | B775_RS0107160 | -
LPLIPAL1A181: Lysophospholipase L1 (2-acylglycerophosphotidate, n-C18:1) | 1-octadec-11-enoyl-sn-glycerol 3-phosphate + H2O → Glycerol 3-phosphate + H+ + octadecenoate (n-C18:1) | cytosol | 3.1.1.5 | B775_RS0116625 or B775_RS0113630 or B775_RS0116830 or B775_RS0103395 | -
G3PATAI15: anteisopentadecanoyl-glycerol-3-phosphate O-acyltransferase | fa4coa,Anteiso-C15:0 CoA Anteisopentadecanoyl-CoA + Glycerol 3-phosphate + H+ → 1-anteisopentadecanoyl-sn-glycerol 3-phosphate (12-methyl-tetradecanoyl, anteiso-C15) + CoA | cytosol | 2.3.1.15 | B775_RS0107950 | -
ACOAAGPATAI15: anteisopentadecanoyl-1-acylglycerol-3-phosphate O-acyltransferase | 1-anteisopentadecanoyl-sn-glycerol 3-phosphate (12-methyl-tetradecanoyl, anteiso-C15) + fa4coa,Anteiso-C15:0 CoA Anteisopentadecanoyl-CoA → CoA + H+ + 1,2-dianteisopentadecanoyl-sn-glycerol 3-phosphate (12-methyl-tetradecanoyl, anteiso-C15) | cytosol | 2.3.1.51 | B775_RS0101350 or B775_RS0110460 | -
DASYNAI15: anteisopentadecanoyl-phosphatidate cytidylyltransferase | CTP + H+ + 1,2-dianteisopentadecanoyl-sn-glycerol 3-phosphate (12-methyl-tetradecanoyl, anteiso-C15) → CDP-1,2-dianteisopentadecanoylglycerol (12-methyl-tetradecanoyl, anteiso-C15) + Diphosphate | cytosol | 2.7.7.41 | B775_RS0115870 | -
PGSAAI15: anteisopentadecanoyl-CDPdiacylglycerolsn-glycerol-3-phosphate 3-phosphatidyltransferase | CDP-1,2-dianteisopentadecanoylglycerol (12-methyl-tetradecanoyl, anteiso-C15) + Glycerol 3-phosphate → CMP + H+ + Phosphatidylglycerophosphate (12-methyl-tetradecanoyl, anteiso-C15) | cytosol | 2.7.8.5 | B775_RS0104620 | -
PGPPAI15: anteisopentadecanoyl-Phosphatidylglycerophosphate phosphohydrolase | H2O + Phosphatidylglycerophosphate (12-methyl-tetradecanoyl, anteiso-C15) → Phosphatidylglycerol (12-methyl-tetradecanoyl, anteiso-C15) + phosphate | cytosol | 3.1.3.27 | B775_RS0107100 | -
PSSAAI15: anteisopentadecanoyl-CDPdiacylglycerol-serine O-phosphatidyltransferase | CDP-1,2-dianteisopentadecanoylglycerol (12-methyl-tetradecanoyl, anteiso-C15) + L-serine → CMP + H+ + Phosphatidylserine (12-methyl-tetradecanoyl, anteiso-C15) | cytosol | 2.7.8.8 | B775_RS0116150 | -
PSDAI15: anteisopentadecanoyl-phosphatidylserine decarboxylase | H+ + Phosphatidylserine (12-methyl-tetradecanoyl, anteiso-C15) → CO2 + Phosphatidylethanolamine (12-methyl-tetradecanoyl, anteiso-C15) | cytosol | 4.1.1.65 | B775_RS0107160 | -
G3PATAI17: anteisoheptadecanoyl-glycerol-3-phosphate O-acyltransferase | fa12coa,Anteiso-C17:0 CoA Anteisoheptadecanoyl-CoA + Glycerol 3-phosphate → 1-anteisoheptadecanoyl-sn-glycerol 3-phosphate (14-methyl-hexadecanoyl, anteiso-C17) + CoA | cytosol | 2.3.1.15 | B775_RS0107950 | -
ACOAAGPATAI17: anteisoheptadecanoyl-1-acylglycerol-3-phosphate O-acyltransferase | 1-anteisoheptadecanoyl-sn-glycerol 3-phosphate (14-methyl-hexadecanoyl, anteiso-C17) + fa12coa,Anteiso-C17:0 CoA Anteisoheptadecanoyl-CoA → CoA + 1,2-dianteisoheptadecanoyl-sn-glycerol 3-phosphate (14-methyl-hexadecanoyl, anteiso-C17) | cytosol | 2.3.1.51 | B775_RS0101350 or B775_RS0110460 | -
DASYNAI17: anteisoheptadecanoyl-phosphatidate cytidylyltransferase | CTP + H+ + 1,2-dianteisoheptadecanoyl-sn-glycerol 3-phosphate (14-methyl-hexadecanoyl, anteiso-C17) → CDP-1,2-dianteisoheptadecanoylglycerol (14-methyl-hexadecanoyl, anteiso-C17) + Diphosphate | cytosol | 2.7.7.41 | B775_RS0115870 | -
PGSAAI17: anteisoheptadecanoyl-CDPdiacylglycerolsn-glycerol-3-phosphate 3-phosphatidyltransferase | CDP-1,2-dianteisoheptadecanoylglycerol (14-methyl-hexadecanoyl, anteiso-C17) + Glycerol 3-phosphate → CMP + H+ + Phosphatidylglycerophosphate (14-methyl-hexadecanoyl, anteiso-C17) | cytosol | 2.7.8.5 | B775_RS0104620 | -
PGPPAI17: anteisoheptadecanoyl-Phosphatidylglycerophosphate phosphohydrolase | H2O + Phosphatidylglycerophosphate (14-methyl-hexadecanoyl, anteiso-C17) → Phosphatidylglycerol (14-methyl-hexadecanoyl, anteiso-C17) + phosphate | cytosol | 3.1.3.27 | B775_RS0107100 | -
PSSAAI17: anteisoheptadecanoyl-CDPdiacylglycerol-serine O-phosphatidyltransferase | CDP-1,2-dianteisoheptadecanoylglycerol (14-methyl-hexadecanoyl, anteiso-C17) + L-serine → CMP + H+ + Phosphatidylserine (14-methyl-hexadecanoyl, anteiso-C17) | cytosol | 2.7.8.8 | B775_RS0116150 | -
PSDAI17: anteisoheptadecanoyl-phosphatidylserine decarboxylase | H+ + Phosphatidylserine (14-methyl-hexadecanoyl, anteiso-C17) → CO2 + Phosphatidylethanolamine (14-methyl-hexadecanoyl, anteiso-C17) | cytosol | 4.1.1.65 | B775_RS0107160 | -
G3PATI14: isotetradecanoyl-glycerol-3-phosphate O-acyltransferase | Glycerol 3-phosphate + H+ + fa1coa,Iso-C14:0 CoA Isotetradecanoyl-CoA → 1-isotetradecanoyl-sn-glycerol 3-phosphate (12-methyl-tridecanoyl, iso-C14) + CoA | cytosol | 2.3.1.15 | B775_RS0107950 | -
ACOAAGPATI14: isotetradecanoyl-1-acylglycerol-3-phosphate O-acyltransferase | 1-isotetradecanoyl-sn-glycerol 3-phosphate (12-methyl-tridecanoyl, iso-C14) + fa1coa,Iso-C14:0 CoA Isotetradecanoyl-CoA → CoA + H+ + 1,2-diisotetradecanoyl-sn-glycerol 3-phosphate (12-methyl-tridecanoyl, iso-C14) | cytosol | 2.3.1.51 | B775_RS0101350 or B775_RS0110460 | -